modelKMX_EST (edkerk/pcSecYeastSpecies): Transport (part 28 of 110)
Organism: an organism or community that the file does not name
21473 reactions and 269 genes.
The model file names no subsystems; reactions are grouped by the subsystem or pathway that their identifiers have in BiGG, VMH, KEGG or MetaCyc, so a group may be only a fragment of its pathway.

3644. KLMA_50250_OG_M1_M9_ERNG_FL_NG_Htm1p_Pdi1P complex ER demanosylation (KLMA_50250_ERAD4A_sec_Mnl1p_Pdi1p_complex)
   6 H2O[endoplasmic reticulum] + KLMA_50250_OG_M1_M9_misf_G2 [endoplasmic reticulum] → 6 D-mannose [endoplasmic reticulum] + KLMA_50250_OG_M1_M9_misf_G3 [endoplasmic reticulum]

3645. KLMA 50250 OG M1 M9 cycle accumulation sec acc kar2p complex (KLMA_50250_cycle_accumulation_sec_acc_Kar2p_complex)
   230 H2O[endoplasmic reticulum] + 230 ATP [endoplasmic reticulum] + KLMA_50250_OG_M1_M9_misf2 [endoplasmic reticulum] → 230 H+[endoplasmic reticulum] + 230 phosphate [endoplasmic reticulum] + 230 ADP [endoplasmic reticulum] + KLMA_50250_OG_M1_M9_misfolding_acc [endoplasmic reticulum]

3646. KLMA_50267_ERNG_FLI_NG_Cwh41p_complex ER Glycan trimming I (KLMA_50267_ERNG_FLI_NG_sec_Cwh41p_complex)
   H2O[endoplasmic reticulum] + KLMA_50267_G3M9 [endoplasmic reticulum] → D-glucose[endoplasmic reticulum] + KLMA_50267_G2M9 [endoplasmic reticulum]

3647. KLMA_50267_ERNG_FLII_NG_Rot2p_complex ER Glycan trimming II (KLMA_50267_ERNG_FLII_NG_sec_Rot2p_complex)
   H2O[endoplasmic reticulum] + KLMA_50267_G2M9 [endoplasmic reticulum] → D-glucose[endoplasmic reticulum] + KLMA_50267_G1M9 [endoplasmic reticulum]

3648. KLMA_50267_ERNG_FLIII_NG_Rot2p_complex ER Glycan trimming III (KLMA_50267_ERNG_FLIII_NG_sec_Rot2p_complex)
   H2O[endoplasmic reticulum] + KLMA_50267_G1M9 [endoplasmic reticulum] → D-glucose[endoplasmic reticulum] + KLMA_50267_M9 [endoplasmic reticulum]

3649. KLMA_50267_ERNG_FLIV_NG_Mns1p_complex ER demanosylation I (KLMA_50267_ERNG_FLIV_NG_sec_Mns1p_complex)
   H2O[endoplasmic reticulum] + KLMA_50267_M9 [endoplasmic reticulum] → D-mannose [endoplasmic reticulum] + KLMA_50267_M8 [endoplasmic reticulum]

3650. KLMA_50267_M8_COPII_TransM_ERGL1B_sec_Sec12p_Sar1p_Sec23p_Sec24p_Bet1p_Bos1p_complex Pre budding complex forming for soluble proteins (KLMA_50267_COPII_TransM_ERGL1B_sec_Sec12p_Sar1p_Sec23p_Sec24p_Bet1p_Bos1p_complex)
   H2O[endoplasmic reticulum] + GTP [endoplasmic reticulum] + KLMA_50267_M8 [endoplasmic reticulum] → H+[endoplasmic reticulum] + GDP [endoplasmic reticulum] + phosphate [endoplasmic reticulum] + KLMA_50267_M8_COP_coated [endoplasmic reticulum]

3651. KLMA_50267_M8_COPII_common_ERGLA_Sec12p_Sar1p_Sec23p_Sec24p_Erv29p COPII formation (KLMA_50267_COPII_ERGL_sec_Sec13p_Sec31p_Sec16p_Sed4p_Sec5p_Sec17p_complex)
   KLMA_50267_M8_COP_coated [endoplasmic reticulum] → KLMA 50267 M8 COP coated [cytoplasm]

3652. KLMA_50267_M8_COPII_common_ERGLA_Ypt1p_Uso1p_bug1p_Bet3p_Bet5p_Trs20p_Trs23p_Trs31p_Trs33p COPII fusion (KLMA_50267_COPII_ERGL_sec_Ypt1p_Uso1p_bug1p_Bet3p_Bet5p_Trs20p_Trs23p_Trs31p_Trs33p_complex)
   H2O [cytoplasm] + GTP [cytoplasm] + KLMA 50267 M8 COP coated [cytoplasm] → H+ [cytoplasm] + phosphate [cytoplasm] + GDP [cytoplasm] + KLMA 50267 M8[Golgi] [Golgi]

3653. KLMA 50267 M9 ERAD misfold sec Kar2p complex (KLMA_50267_misfold_ERAD_sec_Kar2p_complex)
   10 H2O[endoplasmic reticulum] + 10 ATP [endoplasmic reticulum] + KLMA_50267_M9 [endoplasmic reticulum] → 10 H+[endoplasmic reticulum] + 10 phosphate [endoplasmic reticulum] + 10 ADP [endoplasmic reticulum] + KLMA_50267_M9_misf [endoplasmic reticulum]

3654. KLMA_50267_M9_ER demanosylation_s_ERAD3A_sec_Mns1p_complex (KLMA_50267_ERAD3A_sec_Mns1p_complex)
   H2O[endoplasmic reticulum] + KLMA_50267_M9_misf_G1 [endoplasmic reticulum] → D-mannose [endoplasmic reticulum] + KLMA_50267_M9_misf_G2 [endoplasmic reticulum]

3655. KLMA_50267_M9_ERNG_FL_NG_Htm1p_Pdi1P complex ER demanosylation (KLMA_50267_ERAD4A_sec_Mnl1p_Pdi1p_complex)
   H2O[endoplasmic reticulum] + KLMA_50267_M9_misf_G2 [endoplasmic reticulum] → D-mannose [endoplasmic reticulum] + KLMA_50267_M9_misf_G3 [endoplasmic reticulum]

3656. KLMA 50267 M9 cycle accumulation sec acc kar2p complex (KLMA_50267_cycle_accumulation_sec_acc_Kar2p_complex)
   100 H2O[endoplasmic reticulum] + 100 ATP [endoplasmic reticulum] + KLMA_50267_M9_misf2 [endoplasmic reticulum] → 100 H+[endoplasmic reticulum] + 100 phosphate [endoplasmic reticulum] + 100 ADP [endoplasmic reticulum] + KLMA_50267_M9_misfolding_acc [endoplasmic reticulum]

3657. KLMA 50271 ERAD misfold sec Kar2p complex (KLMA_50271_misfold_ERAD_sec_Kar2p_complex)
   9 H2O[endoplasmic reticulum] + 9 ATP [endoplasmic reticulum] + KLMA_50271 [endoplasmic reticulum] → 9 H+[endoplasmic reticulum] + 9 phosphate [endoplasmic reticulum] + 9 ADP [endoplasmic reticulum] + KLMA_50271_misf [endoplasmic reticulum]

3658. KLMA 50271 cycle accumulation sec acc kar2p complex (KLMA_50271_cycle_accumulation_sec_acc_Kar2p_complex)
   90 H2O[endoplasmic reticulum] + 90 ATP [endoplasmic reticulum] + KLMA_50271_misf2 [endoplasmic reticulum] → 90 H+[endoplasmic reticulum] + 90 phosphate [endoplasmic reticulum] + 90 ADP [endoplasmic reticulum] + KLMA_50271_misfolding_acc [endoplasmic reticulum]

3659. KLMA_50271_COPII_TransM_ERGL1B_sec_Sec12p_Sar1p_Sec23p_Sec24p_Bet1p_Bos1p_complex Pre budding complex forming for soluble proteins (KLMA_50271_COPII_TransM_ERGL1B_sec_Sec12p_Sar1p_Sec23p_Sec24p_Bet1p_Bos1p_complex)
   H2O[endoplasmic reticulum] + GTP [endoplasmic reticulum] + KLMA_50271 [endoplasmic reticulum] → H+[endoplasmic reticulum] + GDP [endoplasmic reticulum] + phosphate [endoplasmic reticulum] + KLMA_50271_COP_coated [endoplasmic reticulum]

3660. KLMA_50271_COPII_common_ERGLA_Sec12p_Sar1p_Sec23p_Sec24p_Erv29p COPII formation (KLMA_50271_COPII_ERGL_sec_Sec13p_Sec31p_Sec16p_Sed4p_Sec5p_Sec17p_complex)
   KLMA_50271_COP_coated [endoplasmic reticulum] → KLMA 50271 COP coated [cytoplasm]

3661. KLMA_50271_COPII_common_ERGLA_Ypt1p_Uso1p_bug1p_Bet3p_Bet5p_Trs20p_Trs23p_Trs31p_Trs33p COPII fusion (KLMA_50271_COPII_ERGL_sec_Ypt1p_Uso1p_bug1p_Bet3p_Bet5p_Trs20p_Trs23p_Trs31p_Trs33p_complex)
   H2O [cytoplasm] + GTP [cytoplasm] + KLMA 50271 COP coated [cytoplasm] → H+ [cytoplasm] + phosphate [cytoplasm] + GDP [cytoplasm] + KLMA_50271[Golgi] [Golgi]

3662. KLMA 50278 ERAD misfold sec Kar2p complex (KLMA_50278_misfold_ERAD_sec_Kar2p_complex)
   15 H2O[endoplasmic reticulum] + 15 ATP [endoplasmic reticulum] + KLMA_50278 [endoplasmic reticulum] → 15 H+[endoplasmic reticulum] + 15 phosphate [endoplasmic reticulum] + 15 ADP [endoplasmic reticulum] + KLMA_50278_misf [endoplasmic reticulum]

3663. KLMA 50278 cycle accumulation sec acc kar2p complex (KLMA_50278_cycle_accumulation_sec_acc_Kar2p_complex)
   150 H2O[endoplasmic reticulum] + 150 ATP [endoplasmic reticulum] + KLMA_50278_misf2 [endoplasmic reticulum] → 150 H+[endoplasmic reticulum] + 150 phosphate [endoplasmic reticulum] + 150 ADP [endoplasmic reticulum] + KLMA_50278_misfolding_acc [endoplasmic reticulum]

3664. KLMA_50278_COPII_TransM_ERGL1B_sec_Sec12p_Sar1p_Sec23p_Sec24p_Bet1p_Bos1p_complex Pre budding complex forming for soluble proteins (KLMA_50278_COPII_TransM_ERGL1B_sec_Sec12p_Sar1p_Sec23p_Sec24p_Bet1p_Bos1p_complex)
   H2O[endoplasmic reticulum] + GTP [endoplasmic reticulum] + KLMA_50278 [endoplasmic reticulum] → H+[endoplasmic reticulum] + GDP [endoplasmic reticulum] + phosphate [endoplasmic reticulum] + KLMA_50278_COP_coated [endoplasmic reticulum]

3665. KLMA_50278_COPII_common_ERGLA_Sec12p_Sar1p_Sec23p_Sec24p_Erv29p COPII formation (KLMA_50278_COPII_ERGL_sec_Sec13p_Sec31p_Sec16p_Sed4p_Sec5p_Sec17p_complex)
   KLMA_50278_COP_coated [endoplasmic reticulum] → KLMA 50278 COP coated [cytoplasm]

3666. KLMA_50278_COPII_common_ERGLA_Ypt1p_Uso1p_bug1p_Bet3p_Bet5p_Trs20p_Trs23p_Trs31p_Trs33p COPII fusion (KLMA_50278_COPII_ERGL_sec_Ypt1p_Uso1p_bug1p_Bet3p_Bet5p_Trs20p_Trs23p_Trs31p_Trs33p_complex)
   H2O [cytoplasm] + GTP [cytoplasm] + KLMA 50278 COP coated [cytoplasm] → H+ [cytoplasm] + phosphate [cytoplasm] + GDP [cytoplasm] + KLMA_50278[Golgi] [Golgi]

3667. KLMA_20690_GPI_the luminal part of the protein is attached to a GPI anchor via a phosphoethanolaminethe luminal part of the protein is attached to a GPI anchor via a phosphoethanolamine_GPIR_complex (KLMA_20690_GPIRI_sec_GPIR_complex)
   6-O-2-O-((2-aminoethyl)phosphoryl)-alpha-D-mannosyl-(1-2)-{alpha-D-mannosyl-2-O-((2-aminoethyl)phosphoryl)-(1-2)-alpha-D-mannosyl-(1-6)-2-O-((2-aminoethyl)phosphoryl)-alpha-D-mannosyl-(1-4)-alpha-D-glucosaminyl}-O-acyl-1-phosphatidyl-1D-myo-inositol [endoplasmic reticulum] + KLMA_20690 [endoplasmic reticulum] → H2O[endoplasmic reticulum] + KLMA_20690_GPI_G1 [endoplasmic reticulum]

3668. KLMA_20690_GPI_removes the acyl chain from the inositol_Bst1p (KLMA_20690_GPIRII_sec_Bst1p_complex)
   KLMA_20690_GPI_G1 [endoplasmic reticulum] → palmitate [endoplasmic reticulum membrane] + KLMA_20690_GPI_G2 [endoplasmic reticulum]

3669. KLMA_50284_ERNG_FLI_NG_Cwh41p_complex ER Glycan trimming I (KLMA_50284_ERNG_FLI_NG_sec_Cwh41p_complex)
   H2O[endoplasmic reticulum] + KLMA_50284_G3M9 [endoplasmic reticulum] → D-glucose[endoplasmic reticulum] + KLMA_50284_G2M9 [endoplasmic reticulum]

3670. KLMA_50284_ERNG_FLII_NG_Rot2p_complex ER Glycan trimming II (KLMA_50284_ERNG_FLII_NG_sec_Rot2p_complex)
   H2O[endoplasmic reticulum] + KLMA_50284_G2M9 [endoplasmic reticulum] → D-glucose[endoplasmic reticulum] + KLMA_50284_G1M9 [endoplasmic reticulum]

3671. KLMA_50284_ERNG_FLIII_NG_Rot2p_complex ER Glycan trimming III (KLMA_50284_ERNG_FLIII_NG_sec_Rot2p_complex)
   H2O[endoplasmic reticulum] + KLMA_50284_G1M9 [endoplasmic reticulum] → D-glucose[endoplasmic reticulum] + KLMA_50284_M9 [endoplasmic reticulum]

3672. KLMA_50284_ERNG_FLIV_NG_Mns1p_complex ER demanosylation I (KLMA_50284_ERNG_FLIV_NG_sec_Mns1p_complex)
   H2O[endoplasmic reticulum] + KLMA_50284_M9 [endoplasmic reticulum] → D-mannose [endoplasmic reticulum] + KLMA_50284_M8 [endoplasmic reticulum]

3673. KLMA_50284_M8_COPII_TransM_ERGL1B_sec_Sec12p_Sar1p_Sec23p_Sec24p_Bet1p_Bos1p_complex Pre budding complex forming for soluble proteins (KLMA_50284_COPII_TransM_ERGL1B_sec_Sec12p_Sar1p_Sec23p_Sec24p_Bet1p_Bos1p_complex)
   H2O[endoplasmic reticulum] + GTP [endoplasmic reticulum] + KLMA_50284_M8 [endoplasmic reticulum] → H+[endoplasmic reticulum] + GDP [endoplasmic reticulum] + phosphate [endoplasmic reticulum] + KLMA_50284_M8_COP_coated [endoplasmic reticulum]

3674. KLMA_50284_M8_COPII_common_ERGLA_Sec12p_Sar1p_Sec23p_Sec24p_Erv29p COPII formation (KLMA_50284_COPII_ERGL_sec_Sec13p_Sec31p_Sec16p_Sed4p_Sec5p_Sec17p_complex)
   KLMA_50284_M8_COP_coated [endoplasmic reticulum] → KLMA 50284 M8 COP coated [cytoplasm]

3675. KLMA_50284_M8_COPII_common_ERGLA_Ypt1p_Uso1p_bug1p_Bet3p_Bet5p_Trs20p_Trs23p_Trs31p_Trs33p COPII fusion (KLMA_50284_COPII_ERGL_sec_Ypt1p_Uso1p_bug1p_Bet3p_Bet5p_Trs20p_Trs23p_Trs31p_Trs33p_complex)
   H2O [cytoplasm] + GTP [cytoplasm] + KLMA 50284 M8 COP coated [cytoplasm] → H+ [cytoplasm] + phosphate [cytoplasm] + GDP [cytoplasm] + KLMA 50284 M8[Golgi] [Golgi]

3676. KLMA 50284 M9 ERAD misfold sec Kar2p complex (KLMA_50284_misfold_ERAD_sec_Kar2p_complex)
   8 H2O[endoplasmic reticulum] + 8 ATP [endoplasmic reticulum] + KLMA_50284_M9 [endoplasmic reticulum] → 8 H+[endoplasmic reticulum] + 8 phosphate [endoplasmic reticulum] + 8 ADP [endoplasmic reticulum] + KLMA_50284_M9_misf [endoplasmic reticulum]

3677. KLMA_50284_M9_ER demanosylation_s_ERAD3A_sec_Mns1p_complex (KLMA_50284_ERAD3A_sec_Mns1p_complex)
   H2O[endoplasmic reticulum] + KLMA_50284_M9_misf_G1 [endoplasmic reticulum] → D-mannose [endoplasmic reticulum] + KLMA_50284_M9_misf_G2 [endoplasmic reticulum]

3678. KLMA_50284_M9_ERNG_FL_NG_Htm1p_Pdi1P complex ER demanosylation (KLMA_50284_ERAD4A_sec_Mnl1p_Pdi1p_complex)
   H2O[endoplasmic reticulum] + KLMA_50284_M9_misf_G2 [endoplasmic reticulum] → D-mannose [endoplasmic reticulum] + KLMA_50284_M9_misf_G3 [endoplasmic reticulum]

3679. KLMA 50284 M9 cycle accumulation sec acc kar2p complex (KLMA_50284_cycle_accumulation_sec_acc_Kar2p_complex)
   80 H2O[endoplasmic reticulum] + 80 ATP [endoplasmic reticulum] + KLMA_50284_M9_misf2 [endoplasmic reticulum] → 80 H+[endoplasmic reticulum] + 80 phosphate [endoplasmic reticulum] + 80 ADP [endoplasmic reticulum] + KLMA_50284_M9_misfolding_acc [endoplasmic reticulum]

3680. KLMA_50290_ERNG_FLI_NG_Cwh41p_complex ER Glycan trimming I (KLMA_50290_ERNG_FLI_NG_sec_Cwh41p_complex)
   8 H2O[endoplasmic reticulum] + KLMA_50290_G3M9 [endoplasmic reticulum] → 8 D-glucose[endoplasmic reticulum] + KLMA_50290_G2M9 [endoplasmic reticulum]

3681. KLMA_50290_ERNG_FLII_NG_Rot2p_complex ER Glycan trimming II (KLMA_50290_ERNG_FLII_NG_sec_Rot2p_complex)
   8 H2O[endoplasmic reticulum] + KLMA_50290_G2M9 [endoplasmic reticulum] → 8 D-glucose[endoplasmic reticulum] + KLMA_50290_G1M9 [endoplasmic reticulum]

3682. KLMA_50290_ERNG_FLIII_NG_Rot2p_complex ER Glycan trimming III (KLMA_50290_ERNG_FLIII_NG_sec_Rot2p_complex)
   8 H2O[endoplasmic reticulum] + KLMA_50290_G1M9 [endoplasmic reticulum] → 8 D-glucose[endoplasmic reticulum] + KLMA_50290_M9 [endoplasmic reticulum]

3683. KLMA_50290_ERNG_FLIV_NG_Mns1p_complex ER demanosylation I (KLMA_50290_ERNG_FLIV_NG_sec_Mns1p_complex)
   8 H2O[endoplasmic reticulum] + KLMA_50290_M9 [endoplasmic reticulum] → 8 D-mannose [endoplasmic reticulum] + KLMA_50290_M8 [endoplasmic reticulum]

3684. KLMA_50290_M8_COPII_TransM_ERGL1B_sec_Sec12p_Sar1p_Sec23p_Sec24p_Bet1p_Bos1p_complex Pre budding complex forming for soluble proteins (KLMA_50290_COPII_TransM_ERGL1B_sec_Sec12p_Sar1p_Sec23p_Sec24p_Bet1p_Bos1p_complex)
   H2O[endoplasmic reticulum] + GTP [endoplasmic reticulum] + KLMA_50290_M8 [endoplasmic reticulum] → H+[endoplasmic reticulum] + GDP [endoplasmic reticulum] + phosphate [endoplasmic reticulum] + KLMA_50290_M8_COP_coated [endoplasmic reticulum]

3685. KLMA_50290_M8_COPII_common_ERGLA_Sec12p_Sar1p_Sec23p_Sec24p_Erv29p COPII formation (KLMA_50290_COPII_ERGL_sec_Sec13p_Sec31p_Sec16p_Sed4p_Sec5p_Sec17p_complex)
   KLMA_50290_M8_COP_coated [endoplasmic reticulum] → KLMA 50290 M8 COP coated [cytoplasm]

3686. KLMA_50290_M8_COPII_common_ERGLA_Ypt1p_Uso1p_bug1p_Bet3p_Bet5p_Trs20p_Trs23p_Trs31p_Trs33p COPII fusion (KLMA_50290_COPII_ERGL_sec_Ypt1p_Uso1p_bug1p_Bet3p_Bet5p_Trs20p_Trs23p_Trs31p_Trs33p_complex)
   H2O [cytoplasm] + GTP [cytoplasm] + KLMA 50290 M8 COP coated [cytoplasm] → H+ [cytoplasm] + phosphate [cytoplasm] + GDP [cytoplasm] + KLMA 50290 M8[Golgi] [Golgi]

3687. KLMA 50290 M9 ERAD misfold sec Kar2p complex (KLMA_50290_misfold_ERAD_sec_Kar2p_complex)
   36 H2O[endoplasmic reticulum] + 36 ATP [endoplasmic reticulum] + KLMA_50290_M9 [endoplasmic reticulum] → 36 H+[endoplasmic reticulum] + 36 phosphate [endoplasmic reticulum] + 36 ADP [endoplasmic reticulum] + KLMA_50290_M9_misf [endoplasmic reticulum]

3688. KLMA_50290_M9_ER demanosylation_s_ERAD3A_sec_Mns1p_complex (KLMA_50290_ERAD3A_sec_Mns1p_complex)
   8 H2O[endoplasmic reticulum] + KLMA_50290_M9_misf_G1 [endoplasmic reticulum] → 8 D-mannose [endoplasmic reticulum] + KLMA_50290_M9_misf_G2 [endoplasmic reticulum]

3689. KLMA_50290_M9_ERNG_FL_NG_Htm1p_Pdi1P complex ER demanosylation (KLMA_50290_ERAD4A_sec_Mnl1p_Pdi1p_complex)
   8 H2O[endoplasmic reticulum] + KLMA_50290_M9_misf_G2 [endoplasmic reticulum] → 8 D-mannose [endoplasmic reticulum] + KLMA_50290_M9_misf_G3 [endoplasmic reticulum]

3690. KLMA 50290 M9 cycle accumulation sec acc kar2p complex (KLMA_50290_cycle_accumulation_sec_acc_Kar2p_complex)
   360 H2O[endoplasmic reticulum] + 360 ATP [endoplasmic reticulum] + KLMA_50290_M9_misf2 [endoplasmic reticulum] → 360 H+[endoplasmic reticulum] + 360 phosphate [endoplasmic reticulum] + 360 ADP [endoplasmic reticulum] + KLMA_50290_M9_misfolding_acc [endoplasmic reticulum]

3691. KLMA_50327_OG_M1_ERNG_FLI_NG_Cwh41p_complex ER Glycan trimming I (KLMA_50327_ERNG_FLI_NG_sec_Cwh41p_complex)
   5 H2O[endoplasmic reticulum] + KLMA_50327_OG_M1_G3M9 [endoplasmic reticulum] → 5 D-glucose[endoplasmic reticulum] + KLMA_50327_OG_M1_G2M9 [endoplasmic reticulum]

3692. KLMA_50327_OG_M1_ERNG_FLII_NG_Rot2p_complex ER Glycan trimming II (KLMA_50327_ERNG_FLII_NG_sec_Rot2p_complex)
   5 H2O[endoplasmic reticulum] + KLMA_50327_OG_M1_G2M9 [endoplasmic reticulum] → 5 D-glucose[endoplasmic reticulum] + KLMA_50327_OG_M1_G1M9 [endoplasmic reticulum]

3693. KLMA_50327_OG_M1_ERNG_FLIII_NG_Rot2p_complex ER Glycan trimming III (KLMA_50327_ERNG_FLIII_NG_sec_Rot2p_complex)
   5 H2O[endoplasmic reticulum] + KLMA_50327_OG_M1_G1M9 [endoplasmic reticulum] → 5 D-glucose[endoplasmic reticulum] + KLMA_50327_OG_M1_M9 [endoplasmic reticulum]

3694. KLMA_50327_OG_M1_ERNG_FLIV_NG_Mns1p_complex ER demanosylation I (KLMA_50327_ERNG_FLIV_NG_sec_Mns1p_complex)
   5 H2O[endoplasmic reticulum] + KLMA_50327_OG_M1_M9 [endoplasmic reticulum] → 5 D-mannose [endoplasmic reticulum] + KLMA_50327_OG_M1_M8 [endoplasmic reticulum]

3695. KLMA_50327_OG_M1_M8_COPII_TransM_ERGL1B_sec_Sec12p_Sar1p_Sec23p_Sec24p_Bet1p_Bos1p_complex Pre budding complex forming for soluble proteins (KLMA_50327_COPII_TransM_ERGL1B_sec_Sec12p_Sar1p_Sec23p_Sec24p_Bet1p_Bos1p_complex)
   H2O[endoplasmic reticulum] + GTP [endoplasmic reticulum] + KLMA_50327_OG_M1_M8 [endoplasmic reticulum] → H+[endoplasmic reticulum] + GDP [endoplasmic reticulum] + phosphate [endoplasmic reticulum] + KLMA_50327_OG_M1_M8_COP_coated [endoplasmic reticulum]

3696. KLMA_50327_OG_M1_M8_COPII_common_ERGLA_Sec12p_Sar1p_Sec23p_Sec24p_Erv29p COPII formation (KLMA_50327_COPII_ERGL_sec_Sec13p_Sec31p_Sec16p_Sed4p_Sec5p_Sec17p_complex)
   KLMA_50327_OG_M1_M8_COP_coated [endoplasmic reticulum] → KLMA 50327 OG M1 M8 COP coated [cytoplasm]

3697. KLMA_50327_OG_M1_M8_COPII_common_ERGLA_Ypt1p_Uso1p_bug1p_Bet3p_Bet5p_Trs20p_Trs23p_Trs31p_Trs33p COPII fusion (KLMA_50327_COPII_ERGL_sec_Ypt1p_Uso1p_bug1p_Bet3p_Bet5p_Trs20p_Trs23p_Trs31p_Trs33p_complex)
   H2O [cytoplasm] + GTP [cytoplasm] + KLMA 50327 OG M1 M8 COP coated [cytoplasm] → H+ [cytoplasm] + phosphate [cytoplasm] + GDP [cytoplasm] + KLMA 50327 OG M1 M8[Golgi] [Golgi]

3698. KLMA 50327 OG M1 M9 ERAD misfold sec Kar2p complex (KLMA_50327_misfold_ERAD_sec_Kar2p_complex)
   15 H2O[endoplasmic reticulum] + 15 ATP [endoplasmic reticulum] + KLMA_50327_OG_M1_M9 [endoplasmic reticulum] → 15 H+[endoplasmic reticulum] + 15 phosphate [endoplasmic reticulum] + 15 ADP [endoplasmic reticulum] + KLMA_50327_OG_M1_M9_misf [endoplasmic reticulum]

3699. KLMA_50327_OG_M1_M9_ER demanosylation_s_ERAD3A_sec_Mns1p_complex (KLMA_50327_ERAD3A_sec_Mns1p_complex)
   5 H2O[endoplasmic reticulum] + KLMA_50327_OG_M1_M9_misf_G1 [endoplasmic reticulum] → 5 D-mannose [endoplasmic reticulum] + KLMA_50327_OG_M1_M9_misf_G2 [endoplasmic reticulum]

3700. KLMA_50327_OG_M1_M9_ERNG_FL_NG_Htm1p_Pdi1P complex ER demanosylation (KLMA_50327_ERAD4A_sec_Mnl1p_Pdi1p_complex)
   5 H2O[endoplasmic reticulum] + KLMA_50327_OG_M1_M9_misf_G2 [endoplasmic reticulum] → 5 D-mannose [endoplasmic reticulum] + KLMA_50327_OG_M1_M9_misf_G3 [endoplasmic reticulum]

3701. KLMA 50327 OG M1 M9 cycle accumulation sec acc kar2p complex (KLMA_50327_cycle_accumulation_sec_acc_Kar2p_complex)
   150 H2O[endoplasmic reticulum] + 150 ATP [endoplasmic reticulum] + KLMA_50327_OG_M1_M9_misf2 [endoplasmic reticulum] → 150 H+[endoplasmic reticulum] + 150 phosphate [endoplasmic reticulum] + 150 ADP [endoplasmic reticulum] + KLMA_50327_OG_M1_M9_misfolding_acc [endoplasmic reticulum]

3702. KLMA 50332 ERAD misfold sec Kar2p complex (KLMA_50332_misfold_ERAD_sec_Kar2p_complex)
   15 H2O[endoplasmic reticulum] + 15 ATP [endoplasmic reticulum] + KLMA_50332 [endoplasmic reticulum] → 15 H+[endoplasmic reticulum] + 15 phosphate [endoplasmic reticulum] + 15 ADP [endoplasmic reticulum] + KLMA_50332_misf [endoplasmic reticulum]

3703. KLMA 50332 cycle accumulation sec acc kar2p complex (KLMA_50332_cycle_accumulation_sec_acc_Kar2p_complex)
   150 H2O[endoplasmic reticulum] + 150 ATP [endoplasmic reticulum] + KLMA_50332_misf2 [endoplasmic reticulum] → 150 H+[endoplasmic reticulum] + 150 phosphate [endoplasmic reticulum] + 150 ADP [endoplasmic reticulum] + KLMA_50332_misfolding_acc [endoplasmic reticulum]

3704. KLMA_50332_COPII_TransM_ERGL1B_sec_Sec12p_Sar1p_Sec23p_Sec24p_Bet1p_Bos1p_complex Pre budding complex forming for soluble proteins (KLMA_50332_COPII_TransM_ERGL1B_sec_Sec12p_Sar1p_Sec23p_Sec24p_Bet1p_Bos1p_complex)
   H2O[endoplasmic reticulum] + GTP [endoplasmic reticulum] + KLMA_50332 [endoplasmic reticulum] → H+[endoplasmic reticulum] + GDP [endoplasmic reticulum] + phosphate [endoplasmic reticulum] + KLMA_50332_COP_coated [endoplasmic reticulum]

3705. KLMA_50332_COPII_common_ERGLA_Sec12p_Sar1p_Sec23p_Sec24p_Erv29p COPII formation (KLMA_50332_COPII_ERGL_sec_Sec13p_Sec31p_Sec16p_Sed4p_Sec5p_Sec17p_complex)
   KLMA_50332_COP_coated [endoplasmic reticulum] → KLMA 50332 COP coated [cytoplasm]

3706. KLMA_50332_COPII_common_ERGLA_Ypt1p_Uso1p_bug1p_Bet3p_Bet5p_Trs20p_Trs23p_Trs31p_Trs33p COPII fusion (KLMA_50332_COPII_ERGL_sec_Ypt1p_Uso1p_bug1p_Bet3p_Bet5p_Trs20p_Trs23p_Trs31p_Trs33p_complex)
   H2O [cytoplasm] + GTP [cytoplasm] + KLMA 50332 COP coated [cytoplasm] → H+ [cytoplasm] + phosphate [cytoplasm] + GDP [cytoplasm] + KLMA_50332[Golgi] [Golgi]

3707. KLMA 50360 ERAD misfold sec Kar2p complex (KLMA_50360_misfold_ERAD_sec_Kar2p_complex)
   14 H2O[endoplasmic reticulum] + 14 ATP [endoplasmic reticulum] + KLMA_50360 [endoplasmic reticulum] → 14 H+[endoplasmic reticulum] + 14 phosphate [endoplasmic reticulum] + 14 ADP [endoplasmic reticulum] + KLMA_50360_misf [endoplasmic reticulum]

3708. KLMA 50360 cycle accumulation sec acc kar2p complex (KLMA_50360_cycle_accumulation_sec_acc_Kar2p_complex)
   140 H2O[endoplasmic reticulum] + 140 ATP [endoplasmic reticulum] + KLMA_50360_misf2 [endoplasmic reticulum] → 140 H+[endoplasmic reticulum] + 140 phosphate [endoplasmic reticulum] + 140 ADP [endoplasmic reticulum] + KLMA_50360_misfolding_acc [endoplasmic reticulum]

3709. KLMA_50360_COPII_TransM_ERGL1B_sec_Sec12p_Sar1p_Sec23p_Sec24p_Bet1p_Bos1p_complex Pre budding complex forming for soluble proteins (KLMA_50360_COPII_TransM_ERGL1B_sec_Sec12p_Sar1p_Sec23p_Sec24p_Bet1p_Bos1p_complex)
   H2O[endoplasmic reticulum] + GTP [endoplasmic reticulum] + KLMA_50360 [endoplasmic reticulum] → H+[endoplasmic reticulum] + GDP [endoplasmic reticulum] + phosphate [endoplasmic reticulum] + KLMA_50360_COP_coated [endoplasmic reticulum]

3710. KLMA_50360_COPII_common_ERGLA_Sec12p_Sar1p_Sec23p_Sec24p_Erv29p COPII formation (KLMA_50360_COPII_ERGL_sec_Sec13p_Sec31p_Sec16p_Sed4p_Sec5p_Sec17p_complex)
   KLMA_50360_COP_coated [endoplasmic reticulum] → KLMA 50360 COP coated [cytoplasm]

3711. KLMA_50360_COPII_common_ERGLA_Ypt1p_Uso1p_bug1p_Bet3p_Bet5p_Trs20p_Trs23p_Trs31p_Trs33p COPII fusion (KLMA_50360_COPII_ERGL_sec_Ypt1p_Uso1p_bug1p_Bet3p_Bet5p_Trs20p_Trs23p_Trs31p_Trs33p_complex)
   H2O [cytoplasm] + GTP [cytoplasm] + KLMA 50360 COP coated [cytoplasm] → H+ [cytoplasm] + phosphate [cytoplasm] + GDP [cytoplasm] + KLMA_50360[Golgi] [Golgi]

3712. KLMA 50361 ERAD misfold sec Kar2p complex (KLMA_50361_misfold_ERAD_sec_Kar2p_complex)
   14 H2O[endoplasmic reticulum] + 14 ATP [endoplasmic reticulum] + KLMA_50361 [endoplasmic reticulum] → 14 H+[endoplasmic reticulum] + 14 phosphate [endoplasmic reticulum] + 14 ADP [endoplasmic reticulum] + KLMA_50361_misf [endoplasmic reticulum]

3713. KLMA 50361 cycle accumulation sec acc kar2p complex (KLMA_50361_cycle_accumulation_sec_acc_Kar2p_complex)
   140 H2O[endoplasmic reticulum] + 140 ATP [endoplasmic reticulum] + KLMA_50361_misf2 [endoplasmic reticulum] → 140 H+[endoplasmic reticulum] + 140 phosphate [endoplasmic reticulum] + 140 ADP [endoplasmic reticulum] + KLMA_50361_misfolding_acc [endoplasmic reticulum]

3714. KLMA_50361_COPII_TransM_ERGL1B_sec_Sec12p_Sar1p_Sec23p_Sec24p_Bet1p_Bos1p_complex Pre budding complex forming for soluble proteins (KLMA_50361_COPII_TransM_ERGL1B_sec_Sec12p_Sar1p_Sec23p_Sec24p_Bet1p_Bos1p_complex)
   H2O[endoplasmic reticulum] + GTP [endoplasmic reticulum] + KLMA_50361 [endoplasmic reticulum] → H+[endoplasmic reticulum] + GDP [endoplasmic reticulum] + phosphate [endoplasmic reticulum] + KLMA_50361_COP_coated [endoplasmic reticulum]

3715. KLMA_50361_COPII_common_ERGLA_Sec12p_Sar1p_Sec23p_Sec24p_Erv29p COPII formation (KLMA_50361_COPII_ERGL_sec_Sec13p_Sec31p_Sec16p_Sed4p_Sec5p_Sec17p_complex)
   KLMA_50361_COP_coated [endoplasmic reticulum] → KLMA 50361 COP coated [cytoplasm]

3716. KLMA_50361_COPII_common_ERGLA_Ypt1p_Uso1p_bug1p_Bet3p_Bet5p_Trs20p_Trs23p_Trs31p_Trs33p COPII fusion (KLMA_50361_COPII_ERGL_sec_Ypt1p_Uso1p_bug1p_Bet3p_Bet5p_Trs20p_Trs23p_Trs31p_Trs33p_complex)
   H2O [cytoplasm] + GTP [cytoplasm] + KLMA 50361 COP coated [cytoplasm] → H+ [cytoplasm] + phosphate [cytoplasm] + GDP [cytoplasm] + KLMA_50361[Golgi] [Golgi]

3717. KLMA 50362 ERAD misfold sec Kar2p complex (KLMA_50362_misfold_ERAD_sec_Kar2p_complex)
   11 H2O[endoplasmic reticulum] + 11 ATP [endoplasmic reticulum] + KLMA_50362 [endoplasmic reticulum] → 11 H+[endoplasmic reticulum] + 11 phosphate [endoplasmic reticulum] + 11 ADP [endoplasmic reticulum] + KLMA_50362_misf [endoplasmic reticulum]

3718. KLMA 50362 cycle accumulation sec acc kar2p complex (KLMA_50362_cycle_accumulation_sec_acc_Kar2p_complex)
   110 H2O[endoplasmic reticulum] + 110 ATP [endoplasmic reticulum] + KLMA_50362_misf2 [endoplasmic reticulum] → 110 H+[endoplasmic reticulum] + 110 phosphate [endoplasmic reticulum] + 110 ADP [endoplasmic reticulum] + KLMA_50362_misfolding_acc [endoplasmic reticulum]

3719. KLMA_50362_COPII_TransM_ERGL1B_sec_Sec12p_Sar1p_Sec23p_Sec24p_Bet1p_Bos1p_complex Pre budding complex forming for soluble proteins (KLMA_50362_COPII_TransM_ERGL1B_sec_Sec12p_Sar1p_Sec23p_Sec24p_Bet1p_Bos1p_complex)
   H2O[endoplasmic reticulum] + GTP [endoplasmic reticulum] + KLMA_50362 [endoplasmic reticulum] → H+[endoplasmic reticulum] + GDP [endoplasmic reticulum] + phosphate [endoplasmic reticulum] + KLMA_50362_COP_coated [endoplasmic reticulum]

3720. KLMA_50362_COPII_common_ERGLA_Sec12p_Sar1p_Sec23p_Sec24p_Erv29p COPII formation (KLMA_50362_COPII_ERGL_sec_Sec13p_Sec31p_Sec16p_Sed4p_Sec5p_Sec17p_complex)
   KLMA_50362_COP_coated [endoplasmic reticulum] → KLMA 50362 COP coated [cytoplasm]

3721. KLMA_50362_COPII_common_ERGLA_Ypt1p_Uso1p_bug1p_Bet3p_Bet5p_Trs20p_Trs23p_Trs31p_Trs33p COPII fusion (KLMA_50362_COPII_ERGL_sec_Ypt1p_Uso1p_bug1p_Bet3p_Bet5p_Trs20p_Trs23p_Trs31p_Trs33p_complex)
   H2O [cytoplasm] + GTP [cytoplasm] + KLMA 50362 COP coated [cytoplasm] → H+ [cytoplasm] + phosphate [cytoplasm] + GDP [cytoplasm] + KLMA_50362[Golgi] [Golgi]

3722. KLMA 50363 ERAD misfold sec Kar2p complex (KLMA_50363_misfold_ERAD_sec_Kar2p_complex)
   14 H2O[endoplasmic reticulum] + 14 ATP [endoplasmic reticulum] + KLMA_50363 [endoplasmic reticulum] → 14 H+[endoplasmic reticulum] + 14 phosphate [endoplasmic reticulum] + 14 ADP [endoplasmic reticulum] + KLMA_50363_misf [endoplasmic reticulum]

3723. KLMA 50363 cycle accumulation sec acc kar2p complex (KLMA_50363_cycle_accumulation_sec_acc_Kar2p_complex)
   140 H2O[endoplasmic reticulum] + 140 ATP [endoplasmic reticulum] + KLMA_50363_misf2 [endoplasmic reticulum] → 140 H+[endoplasmic reticulum] + 140 phosphate [endoplasmic reticulum] + 140 ADP [endoplasmic reticulum] + KLMA_50363_misfolding_acc [endoplasmic reticulum]

3724. KLMA_50363_COPII_TransM_ERGL1B_sec_Sec12p_Sar1p_Sec23p_Sec24p_Bet1p_Bos1p_complex Pre budding complex forming for soluble proteins (KLMA_50363_COPII_TransM_ERGL1B_sec_Sec12p_Sar1p_Sec23p_Sec24p_Bet1p_Bos1p_complex)
   H2O[endoplasmic reticulum] + GTP [endoplasmic reticulum] + KLMA_50363 [endoplasmic reticulum] → H+[endoplasmic reticulum] + GDP [endoplasmic reticulum] + phosphate [endoplasmic reticulum] + KLMA_50363_COP_coated [endoplasmic reticulum]

3725. KLMA_50363_COPII_common_ERGLA_Sec12p_Sar1p_Sec23p_Sec24p_Erv29p COPII formation (KLMA_50363_COPII_ERGL_sec_Sec13p_Sec31p_Sec16p_Sed4p_Sec5p_Sec17p_complex)
   KLMA_50363_COP_coated [endoplasmic reticulum] → KLMA 50363 COP coated [cytoplasm]

3726. KLMA_50363_COPII_common_ERGLA_Ypt1p_Uso1p_bug1p_Bet3p_Bet5p_Trs20p_Trs23p_Trs31p_Trs33p COPII fusion (KLMA_50363_COPII_ERGL_sec_Ypt1p_Uso1p_bug1p_Bet3p_Bet5p_Trs20p_Trs23p_Trs31p_Trs33p_complex)
   H2O [cytoplasm] + GTP [cytoplasm] + KLMA 50363 COP coated [cytoplasm] → H+ [cytoplasm] + phosphate [cytoplasm] + GDP [cytoplasm] + KLMA_50363[Golgi] [Golgi]

3727. KLMA 50364 ERAD misfold sec Kar2p complex (KLMA_50364_misfold_ERAD_sec_Kar2p_complex)
   14 H2O[endoplasmic reticulum] + 14 ATP [endoplasmic reticulum] + KLMA_50364 [endoplasmic reticulum] → 14 H+[endoplasmic reticulum] + 14 phosphate [endoplasmic reticulum] + 14 ADP [endoplasmic reticulum] + KLMA_50364_misf [endoplasmic reticulum]

3728. KLMA 50364 cycle accumulation sec acc kar2p complex (KLMA_50364_cycle_accumulation_sec_acc_Kar2p_complex)
   140 H2O[endoplasmic reticulum] + 140 ATP [endoplasmic reticulum] + KLMA_50364_misf2 [endoplasmic reticulum] → 140 H+[endoplasmic reticulum] + 140 phosphate [endoplasmic reticulum] + 140 ADP [endoplasmic reticulum] + KLMA_50364_misfolding_acc [endoplasmic reticulum]

3729. KLMA_50364_COPII_TransM_ERGL1B_sec_Sec12p_Sar1p_Sec23p_Sec24p_Bet1p_Bos1p_complex Pre budding complex forming for soluble proteins (KLMA_50364_COPII_TransM_ERGL1B_sec_Sec12p_Sar1p_Sec23p_Sec24p_Bet1p_Bos1p_complex)
   H2O[endoplasmic reticulum] + GTP [endoplasmic reticulum] + KLMA_50364 [endoplasmic reticulum] → H+[endoplasmic reticulum] + GDP [endoplasmic reticulum] + phosphate [endoplasmic reticulum] + KLMA_50364_COP_coated [endoplasmic reticulum]

3730. KLMA_50364_COPII_common_ERGLA_Sec12p_Sar1p_Sec23p_Sec24p_Erv29p COPII formation (KLMA_50364_COPII_ERGL_sec_Sec13p_Sec31p_Sec16p_Sed4p_Sec5p_Sec17p_complex)
   KLMA_50364_COP_coated [endoplasmic reticulum] → KLMA 50364 COP coated [cytoplasm]

3731. KLMA_50364_COPII_common_ERGLA_Ypt1p_Uso1p_bug1p_Bet3p_Bet5p_Trs20p_Trs23p_Trs31p_Trs33p COPII fusion (KLMA_50364_COPII_ERGL_sec_Ypt1p_Uso1p_bug1p_Bet3p_Bet5p_Trs20p_Trs23p_Trs31p_Trs33p_complex)
   H2O [cytoplasm] + GTP [cytoplasm] + KLMA 50364 COP coated [cytoplasm] → H+ [cytoplasm] + phosphate [cytoplasm] + GDP [cytoplasm] + KLMA_50364[Golgi] [Golgi]

3732. KLMA_50368_OG_M1_ERNG_FLI_NG_Cwh41p_complex ER Glycan trimming I (KLMA_50368_ERNG_FLI_NG_sec_Cwh41p_complex)
   11 H2O[endoplasmic reticulum] + KLMA_50368_OG_M1_G3M9 [endoplasmic reticulum] → 11 D-glucose[endoplasmic reticulum] + KLMA_50368_OG_M1_G2M9 [endoplasmic reticulum]

3733. KLMA_50368_OG_M1_ERNG_FLII_NG_Rot2p_complex ER Glycan trimming II (KLMA_50368_ERNG_FLII_NG_sec_Rot2p_complex)
   11 H2O[endoplasmic reticulum] + KLMA_50368_OG_M1_G2M9 [endoplasmic reticulum] → 11 D-glucose[endoplasmic reticulum] + KLMA_50368_OG_M1_G1M9 [endoplasmic reticulum]

3734. KLMA_50368_OG_M1_ERNG_FLIII_NG_Rot2p_complex ER Glycan trimming III (KLMA_50368_ERNG_FLIII_NG_sec_Rot2p_complex)
   11 H2O[endoplasmic reticulum] + KLMA_50368_OG_M1_G1M9 [endoplasmic reticulum] → 11 D-glucose[endoplasmic reticulum] + KLMA_50368_OG_M1_M9 [endoplasmic reticulum]

3735. KLMA_50368_OG_M1_ERNG_FLIV_NG_Mns1p_complex ER demanosylation I (KLMA_50368_ERNG_FLIV_NG_sec_Mns1p_complex)
   11 H2O[endoplasmic reticulum] + KLMA_50368_OG_M1_M9 [endoplasmic reticulum] → 11 D-mannose [endoplasmic reticulum] + KLMA_50368_OG_M1_M8 [endoplasmic reticulum]

3736. KLMA_50368_OG_M1_M8_COPII_TransM_ERGL1B_sec_Sec12p_Sar1p_Sec23p_Sec24p_Bet1p_Bos1p_complex Pre budding complex forming for soluble proteins (KLMA_50368_COPII_TransM_ERGL1B_sec_Sec12p_Sar1p_Sec23p_Sec24p_Bet1p_Bos1p_complex)
   H2O[endoplasmic reticulum] + GTP [endoplasmic reticulum] + KLMA_50368_OG_M1_M8 [endoplasmic reticulum] → H+[endoplasmic reticulum] + GDP [endoplasmic reticulum] + phosphate [endoplasmic reticulum] + KLMA_50368_OG_M1_M8_COP_coated [endoplasmic reticulum]

3737. KLMA_50368_OG_M1_M8_COPII_common_ERGLA_Sec12p_Sar1p_Sec23p_Sec24p_Erv29p COPII formation (KLMA_50368_COPII_ERGL_sec_Sec13p_Sec31p_Sec16p_Sed4p_Sec5p_Sec17p_complex)
   KLMA_50368_OG_M1_M8_COP_coated [endoplasmic reticulum] → KLMA 50368 OG M1 M8 COP coated [cytoplasm]

3738. KLMA_50368_OG_M1_M8_COPII_common_ERGLA_Ypt1p_Uso1p_bug1p_Bet3p_Bet5p_Trs20p_Trs23p_Trs31p_Trs33p COPII fusion (KLMA_50368_COPII_ERGL_sec_Ypt1p_Uso1p_bug1p_Bet3p_Bet5p_Trs20p_Trs23p_Trs31p_Trs33p_complex)
   H2O [cytoplasm] + GTP [cytoplasm] + KLMA 50368 OG M1 M8 COP coated [cytoplasm] → H+ [cytoplasm] + phosphate [cytoplasm] + GDP [cytoplasm] + KLMA 50368 OG M1 M8[Golgi] [Golgi]

3739. KLMA 50368 OG M1 M9 ERAD misfold sec Kar2p complex (KLMA_50368_misfold_ERAD_sec_Kar2p_complex)
   46 H2O[endoplasmic reticulum] + 46 ATP [endoplasmic reticulum] + KLMA_50368_OG_M1_M9 [endoplasmic reticulum] → 46 H+[endoplasmic reticulum] + 46 phosphate [endoplasmic reticulum] + 46 ADP [endoplasmic reticulum] + KLMA_50368_OG_M1_M9_misf [endoplasmic reticulum]

3740. KLMA_30107_GPI_the luminal part of the protein is attached to a GPI anchor via a phosphoethanolaminethe luminal part of the protein is attached to a GPI anchor via a phosphoethanolamine_GPIR_complex (KLMA_30107_GPIRI_sec_GPIR_complex)
   6-O-2-O-((2-aminoethyl)phosphoryl)-alpha-D-mannosyl-(1-2)-{alpha-D-mannosyl-2-O-((2-aminoethyl)phosphoryl)-(1-2)-alpha-D-mannosyl-(1-6)-2-O-((2-aminoethyl)phosphoryl)-alpha-D-mannosyl-(1-4)-alpha-D-glucosaminyl}-O-acyl-1-phosphatidyl-1D-myo-inositol [endoplasmic reticulum] + KLMA_30107 [endoplasmic reticulum] → H2O[endoplasmic reticulum] + KLMA_30107_GPI_G1 [endoplasmic reticulum]

3741. KLMA_30107_GPI_removes the acyl chain from the inositol_Bst1p (KLMA_30107_GPIRII_sec_Bst1p_complex)
   KLMA_30107_GPI_G1 [endoplasmic reticulum] → palmitate [endoplasmic reticulum membrane] + KLMA_30107_GPI_G2 [endoplasmic reticulum]

3742. KLMA_50368_OG_M1_M9_ER demanosylation_s_ERAD3A_sec_Mns1p_complex (KLMA_50368_ERAD3A_sec_Mns1p_complex)
   11 H2O[endoplasmic reticulum] + KLMA_50368_OG_M1_M9_misf_G1 [endoplasmic reticulum] → 11 D-mannose [endoplasmic reticulum] + KLMA_50368_OG_M1_M9_misf_G2 [endoplasmic reticulum]

3743. KLMA_50368_OG_M1_M9_ERNG_FL_NG_Htm1p_Pdi1P complex ER demanosylation (KLMA_50368_ERAD4A_sec_Mnl1p_Pdi1p_complex)
   11 H2O[endoplasmic reticulum] + KLMA_50368_OG_M1_M9_misf_G2 [endoplasmic reticulum] → 11 D-mannose [endoplasmic reticulum] + KLMA_50368_OG_M1_M9_misf_G3 [endoplasmic reticulum]

3744. KLMA 50368 OG M1 M9 cycle accumulation sec acc kar2p complex (KLMA_50368_cycle_accumulation_sec_acc_Kar2p_complex)
   460 H2O[endoplasmic reticulum] + 460 ATP [endoplasmic reticulum] + KLMA_50368_OG_M1_M9_misf2 [endoplasmic reticulum] → 460 H+[endoplasmic reticulum] + 460 phosphate [endoplasmic reticulum] + 460 ADP [endoplasmic reticulum] + KLMA_50368_OG_M1_M9_misfolding_acc [endoplasmic reticulum]

3745. KLMA_50381_ERNG_FLI_NG_Cwh41p_complex ER Glycan trimming I (KLMA_50381_ERNG_FLI_NG_sec_Cwh41p_complex)
   3 H2O[endoplasmic reticulum] + KLMA_50381_G3M9 [endoplasmic reticulum] → 3 D-glucose[endoplasmic reticulum] + KLMA_50381_G2M9 [endoplasmic reticulum]

3746. KLMA_50381_ERNG_FLII_NG_Rot2p_complex ER Glycan trimming II (KLMA_50381_ERNG_FLII_NG_sec_Rot2p_complex)
   3 H2O[endoplasmic reticulum] + KLMA_50381_G2M9 [endoplasmic reticulum] → 3 D-glucose[endoplasmic reticulum] + KLMA_50381_G1M9 [endoplasmic reticulum]

3747. KLMA_50381_ERNG_FLIII_NG_Rot2p_complex ER Glycan trimming III (KLMA_50381_ERNG_FLIII_NG_sec_Rot2p_complex)
   3 H2O[endoplasmic reticulum] + KLMA_50381_G1M9 [endoplasmic reticulum] → 3 D-glucose[endoplasmic reticulum] + KLMA_50381_M9 [endoplasmic reticulum]

3748. KLMA_50381_ERNG_FLIV_NG_Mns1p_complex ER demanosylation I (KLMA_50381_ERNG_FLIV_NG_sec_Mns1p_complex)
   3 H2O[endoplasmic reticulum] + KLMA_50381_M9 [endoplasmic reticulum] → 3 D-mannose [endoplasmic reticulum] + KLMA_50381_M8 [endoplasmic reticulum]

3749. KLMA_50381_M8_COPII_TransM_ERGL1B_sec_Sec12p_Sar1p_Sec23p_Sec24p_Bet1p_Bos1p_complex Pre budding complex forming for soluble proteins (KLMA_50381_COPII_TransM_ERGL1B_sec_Sec12p_Sar1p_Sec23p_Sec24p_Bet1p_Bos1p_complex)
   H2O[endoplasmic reticulum] + GTP [endoplasmic reticulum] + KLMA_50381_M8 [endoplasmic reticulum] → H+[endoplasmic reticulum] + GDP [endoplasmic reticulum] + phosphate [endoplasmic reticulum] + KLMA_50381_M8_COP_coated [endoplasmic reticulum]

3750. KLMA_50381_M8_COPII_common_ERGLA_Sec12p_Sar1p_Sec23p_Sec24p_Erv29p COPII formation (KLMA_50381_COPII_ERGL_sec_Sec13p_Sec31p_Sec16p_Sed4p_Sec5p_Sec17p_complex)
   KLMA_50381_M8_COP_coated [endoplasmic reticulum] → KLMA 50381 M8 COP coated [cytoplasm]

3751. KLMA_50381_M8_COPII_common_ERGLA_Ypt1p_Uso1p_bug1p_Bet3p_Bet5p_Trs20p_Trs23p_Trs31p_Trs33p COPII fusion (KLMA_50381_COPII_ERGL_sec_Ypt1p_Uso1p_bug1p_Bet3p_Bet5p_Trs20p_Trs23p_Trs31p_Trs33p_complex)
   H2O [cytoplasm] + GTP [cytoplasm] + KLMA 50381 M8 COP coated [cytoplasm] → H+ [cytoplasm] + phosphate [cytoplasm] + GDP [cytoplasm] + KLMA 50381 M8[Golgi] [Golgi]

3752. KLMA 50381 M9 ERAD misfold sec Kar2p complex (KLMA_50381_misfold_ERAD_sec_Kar2p_complex)
   16 H2O[endoplasmic reticulum] + 16 ATP [endoplasmic reticulum] + KLMA_50381_M9 [endoplasmic reticulum] → 16 H+[endoplasmic reticulum] + 16 phosphate [endoplasmic reticulum] + 16 ADP [endoplasmic reticulum] + KLMA_50381_M9_misf [endoplasmic reticulum]

3753. KLMA_50381_M9_ER demanosylation_s_ERAD3A_sec_Mns1p_complex (KLMA_50381_ERAD3A_sec_Mns1p_complex)
   3 H2O[endoplasmic reticulum] + KLMA_50381_M9_misf_G1 [endoplasmic reticulum] → 3 D-mannose [endoplasmic reticulum] + KLMA_50381_M9_misf_G2 [endoplasmic reticulum]

3754. KLMA_50381_M9_ERNG_FL_NG_Htm1p_Pdi1P complex ER demanosylation (KLMA_50381_ERAD4A_sec_Mnl1p_Pdi1p_complex)
   3 H2O[endoplasmic reticulum] + KLMA_50381_M9_misf_G2 [endoplasmic reticulum] → 3 D-mannose [endoplasmic reticulum] + KLMA_50381_M9_misf_G3 [endoplasmic reticulum]

3755. KLMA 50381 M9 cycle accumulation sec acc kar2p complex (KLMA_50381_cycle_accumulation_sec_acc_Kar2p_complex)
   160 H2O[endoplasmic reticulum] + 160 ATP [endoplasmic reticulum] + KLMA_50381_M9_misf2 [endoplasmic reticulum] → 160 H+[endoplasmic reticulum] + 160 phosphate [endoplasmic reticulum] + 160 ADP [endoplasmic reticulum] + KLMA_50381_M9_misfolding_acc [endoplasmic reticulum]